A KEGG organism pathway
Organism: Acidithiobacillus sp. M4-SHS-6 (Prokaryotes > Bacteria > other Pseudomonadota > Acidithiobacillus)
Genes are placed on KEGG's reference pathway by orthology. The organism may not use every step.
Only part of this genome's gene assignments is listed here.

[Reactions]
L-Tyrosine <=> 3-(4-Hydroxyphenyl)pyruvate. L-Tyrosine + 2-Oxoglutarate <=> 3-(4-Hydroxyphenyl)pyruvate + L-Glutamate (R00734, EC 2.6.1.9). Catalysed by histidinol-phosphate aminotransferase: hisC (ACJU26_10830), hisC (ACJU26_12065), hisC (ACJU26_15155).

Name of this pathway: Novobiocin biosynthesis - Acidithiobacillus sp. M4-SHS-6
KEGG pathway acms00401
Class: Metabolism > Biosynthesis of other secondary metabolites
